O-glycan degradation in Escherichia coli 180050
Subsystem of AGORA2 Escherichia coli 180050, a genome-scale metabolic model of Escherichia coli 180050, version 2.01. It holds 5 reactions and 3 genes.

- CMP-N-acetyl-beta-neuraminate(2-) + ganglioside GM1 ⇌ CMP + GD1b + H+ in the cytosol. GD1b synthase, encoded by WP_001741290.1 or EC180050_RS02735.
- N-Acetyl-D-galactosaminyl-1,4-beta-N-acetylneuraminyl-2,3-alpha-D- galactosyl-1,4-beta-D-glucosylceramide + CMP-N-acetyl-beta-neuraminate(2-) ⇌ CMP + GD2 + H+ in the cytosol. GD2 synthase, encoded by EC180050_RS02735 or WP_001741290.1.
- CMP-N-acetyl-beta-neuraminate(2-) + GT1a ⇌ CMP + GQ1 + H+ in the cytosol. GQ1 synthase, encoded by EC180050_RS02735 or WP_001741290.1.
- CMP-N-acetyl-beta-neuraminate(2-) + N-acetylneuraminosyl-D-galactosyl-N-acetyl-D-galactosaminyl-(N-acetylneuraminosyl)-D-galactosyl-D-glucosylceramide dianion ⇌ CMP + GT1b + H+ in the cytosol. GT1b synthase, encoded by EC180050_RS02735 or WP_001741290.1.
- GT1b + H2O → N-acetylneuraminate + GD1b in the cytosol. Sialidase, Cytosol (Neu2), encoded by WP_000871504.1.